One subsystem of Skeletal Muscle ['T3(81437)'] (ACabbia/tissueModels-distance), a genome-scale metabolic model of an organism or community that the file does not name: 8 reactions and 9 genes.
The model file names no subsystems; reactions are grouped by the subsystem or pathway that their identifiers have in BiGG, VMH, KEGG or MetaCyc, so a group may be only a fragment of its pathway.

1. NMN synthetase, EC 2.4.2.12
   proton + nicotinamide + 5-O-phosphonato-alpha-D-ribofuranosyl diphosphate(5-) -> NMN(-) + diphosphate(3-)  (cytoplasm)
   Genes: HGNC:30092

2. Nicotinamide-D-ribonucleotide amidohydrolase Nicotinate and nicotinamide metabolism EC:3.5.1.42
   water + NMN(-) <-> ammonium + nicotinate D-ribonucleotide(2-)  (cytoplasm)

3. Nicotinate D-ribonucleotide phosphohydrolase, EC 3.1.3.-, 3.1.3.5
   water + nicotinate D-ribonucleotide(2-) -> D-ribosylnicotinate + hydrogenphosphate  (cytoplasm)
   Genes: HGNC:17144 or HGNC:17818 or HGNC:17820 or HGNC:8021 or HGNC:8022

4. Nicotinate D-ribonucleotide synthase (ATP), EC 2.7.1.173
   ATP(4-) + D-ribosylnicotinate -> ADP(3-) + proton + nicotinate D-ribonucleotide(2-)  (cytoplasm)

5. Deamino-NAD+ nucleotidohydrolase Nicotinate and nicotinamide metabolism EC:3.6.1.9
   deamido-NAD(+) + water <-> AMP(2-) + 2 proton + nicotinate D-ribonucleotide(2-)  (cytoplasm)

6. Nicotinamide N-methyltransferase, EC 2.1.1.1
   S-adenosyl-L-methionine + nicotinamide -> 1-methylnicotinamide + S-adenosyl-L-homocysteine  (cytoplasm)
   Genes: HGNC:7861

7. nucleotide phosphatase, EC 2.4.2.1
   proton + nicotinic acid + alpha-D-ribose 1-phosphate(2-) -> D-ribosylnicotinate + hydrogenphosphate  (cytoplasm)
   Genes: HGNC:7892

8. NAD(P) transhydrogenase, EC 1.6.1.2, 1.6.1.5
   proton [cytoplasm] + NADH(2-) [mitochondrion] + NADP(3-) [mitochondrion] -> proton [mitochondrion] + NAD(1-) [mitochondrion] + NADPH(4-) [mitochondrion]
   Genes: HGNC:7863

Genes: HGNC:30092, HGNC:7861, HGNC:7892, HGNC:17144, HGNC:17818, HGNC:17820, HGNC:8021, HGNC:8022, HGNC:7863

Subsystem: NAD Metabolism